One subsystem of GintestinalisAssemblageBGS_B (maureencarey/paradigm), a genome-scale metabolic model of an organism or community that the file does not name: 4 reactions and 4 genes.
The model file names no subsystems; reactions are grouped by the subsystem or pathway that their identifiers have in BiGG, VMH, KEGG or MetaCyc, so a group may be only a fragment of its pathway.

1. D Fructose 1 phosphate D glyceraldehyde 3 phosphate lyase, EC 4.1.2.13
   D-Fructose 1-phosphate → Dihydroxyacetone phosphate + D-Glyceraldehyde  (cytoplasm)
   Genes: GSB_11043-t26_1-p1

2. Mannose 1 phosphate guanylyltransferase, EC 2.7.7.13
   GTP + H+ + D-Mannose 1-phosphate → GDP-D-mannose + Diphosphate  (cytoplasm)
   Genes: GSB_151388-t26_1-p1

3. D sorbitol reductase, EC 1.1.1.21
   D-Glucose + H+ + NADPH → NADP+ + D-Sorbitol  (cytoplasm)
   Genes: GSB_9008-t26_1-p1

4. D-Glucitol:NADP+ 1-oxidoreductase, EC 1.1.1.2, 1.1.1.21
   NADP+ + D-Sorbitol → Alpha-D-glucose + H+ + NADPH  (cytoplasm)
   Genes: GSB_7260-t26_1-p1

Genes: GSB_11043-t26_1-p1, GSB_151388-t26_1-p1, GSB_9008-t26_1-p1, GSB_7260-t26_1-p1

Subsystem: Fructose and mannose metabolism